Murein Biosynthesis in an organism or community that the file does not name
Subsystem of SRR9220598.asm1 (Gibbons-Lab/2021_microbiome_course_data), a genome-scale metabolic model of an organism or community that the file does not name. It holds 15 reactions and 20 genes.
The model file names no subsystems; reactions are grouped by the subsystem or pathway that their identifiers have in BiGG, VMH, KEGG or MetaCyc, so a group may be only a fragment of its pathway.

reaction | equation | compartment | EC | gene rule | PMID
Murein polymerizing transglycosylase | 2 Undecaprenyl-diphospho-N-acetylmuramoyl-(N-acetylglucosamine)-L-ala-D-glu-meso-2,6-diaminopimeloyl-D-ala-D-ala [cytosol] => 2 H+ [cytosol] + Two linked disacharide pentapeptide murein units (uncrosslinked, middle of chain) [periplasm] + 2 Undecaprenyl diphosphate [cytosol] | several | - | k141_106_113 or k141_32_128 or k141_88_39 or k141_90_26 or (k141_106_113 and k141_69_125) or (k141_32_128 and k141_69_125) or (k141_69_125 and k141_90_26) or (k141_106_113 and k141_69_125 and k141_88_34) or (k141_32_128 and k141_69_125 and k141_88_34) or (k141_48_122 and k141_69_125 and k141_88_34) or (k141_69_125 and k141_88_34 and k141_90_26) | -
Murein crosslinking transpeptidase 1A:(A2pm->D-ala) (periplasm) | Two linked disacharide pentapeptide murein units (uncrosslinked, middle of chain) => D-Alanine + Two disacharide linked murein units, pentapeptide crosslinked tetrapeptide (A2pm->D-ala) (middle of chain) | periplasm | - | k141_140_69 or k141_32_128 or k141_88_39 or k141_90_26 or (k141_140_69 and k141_32_128 and k141_88_39) or (k141_140_69 and k141_88_39 and k141_90_26) | -
Murein D,D-carboxypeptidase (murein5px4p) (periplasm) | H2O + Two disacharide linked murein units, pentapeptide crosslinked tetrapeptide (A2pm->D-ala) (middle of chain) => D-Alanine + Two disacharide linked murein units, tetrapeptide corsslinked tetrapeptide (A2pm->D-ala) (middle of chain) | periplasm | 3.4.16.4 | k141_106_26 or k141_139_108 or k141_140_66 or k141_159_235 or k141_159_429 or k141_48_96 or k141_57_19 | -
Murein L,D-carboxypeptidase (murein5px4p) (periplasm) | H2O + Two disacharide linked murein units, pentapeptide crosslinked tetrapeptide (A2pm->D-ala) (middle of chain) => D-Alanyl-D-alanine + Two disacharide linked murein units, tripeptide crosslinked tetrapeptide (A2pm->D-ala) (middle of chain) | periplasm | 3.4.17.13 | k141_159_206 or k141_45_223 or k141_67_99 or k141_69_82 or k141_84_22 | -
Murein crosslinking transpeptidase 1B:(A2pm->A2pm) (periplasm) | Two linked disacharide pentapeptide murein units (uncrosslinked, middle of chain) => D-Alanyl-D-alanine + Two disacharide linked murein units, pentapeptide corsslinked tripeptide (A2pm->A2pm) (middle of chain) | periplasm | - | k141_140_69 or k141_32_128 or k141_45_223 or k141_67_99 or k141_90_26 | -
Murein L,D-carboxypeptidase (murein5px3p) (periplasm) | H2O + Two disacharide linked murein units, pentapeptide corsslinked tripeptide (A2pm->A2pm) (middle of chain) => D-Alanyl-D-alanine + Two disacharide linked murein units, tripeptide crosslinked tripeptide (A2pm->A2pm) (middle of chain) | periplasm | 3.4.17.13 | k141_159_206 or k141_45_223 or k141_67_99 or k141_69_82 or k141_84_22 | -
Murein D,D-carboxypeptidase (murein5p5p) (periplasm) | H2O + Two linked disacharide pentapeptide murein units (uncrosslinked, middle of chain) => D-Alanine + Two linked disacharide pentapeptide and tetrapeptide murein units (uncrosslinked, middle of chain) | periplasm | 3.4.16.4 | k141_106_26 or k141_139_108 or k141_140_66 or k141_159_235 or k141_159_429 or k141_48_96 or k141_57_19 | -
Murein D,D-carboxypeptidase (murein5p4p) (periplasm) | H2O + Two linked disacharide pentapeptide and tetrapeptide murein units (uncrosslinked, middle of chain) => D-Alanine + Two linked disacharide tetrapeptide murein units (uncrosslinked, middle of chain) | periplasm | 3.4.16.4 | k141_106_26 or k141_139_108 or k141_140_66 or k141_159_235 or k141_159_429 or k141_48_96 or k141_57_19 | -
Murein L,D-carboxypeptidase (murein4p4p) (periplasm) | H2O + Two linked disacharide tetrapeptide murein units (uncrosslinked, middle of chain) => D-Alanine + Two linked disacharide tetrapeptide and tripeptide murein units (uncrosslinked, middle of chain) | periplasm | 3.4.17.13 | k141_159_206 or k141_45_223 or k141_67_99 or k141_69_82 or k141_84_22 | -
Murein L,D-carboxypeptidase (murein4p3p) (periplasm) | H2O + Two linked disacharide tetrapeptide and tripeptide murein units (uncrosslinked, middle of chain) => D-Alanine + Two linked disacharide tripeptide murein units (uncrosslinked, middle of chain) | periplasm | 3.4.17.13 | k141_159_206 or k141_45_223 or k141_67_99 or k141_69_82 or k141_84_22 | -
Murein L,D-carboxypeptidase (murein5p5p) (periplasm) | H2O + Two linked disacharide pentapeptide murein units (uncrosslinked, middle of chain) => D-Alanyl-D-alanine + Two linked disacharide pentapeptide and tripeptide murein units (uncrosslinked, middle of chain) | periplasm | 3.4.17.13 | k141_159_206 or k141_45_223 or k141_67_99 or k141_69_82 or k141_84_22 | -
Murein D,D-carboxypeptidase (murein5p3p) (periplasm) | H2O + Two linked disacharide pentapeptide and tripeptide murein units (uncrosslinked, middle of chain) => D-Alanine + Two linked disacharide tetrapeptide and tripeptide murein units (uncrosslinked, middle of chain) | periplasm | 3.4.16.4 | k141_106_26 or k141_139_108 or k141_140_66 or k141_159_235 or k141_159_429 or k141_48_96 or k141_57_19 | -
Murein polymerizing transglycosylase 2 (three linked units) | Two linked disacharide pentapeptide murein units (uncrosslinked, middle of chain) [periplasm] + Undecaprenyl-diphospho-N-acetylmuramoyl-(N-acetylglucosamine)-L-ala-D-glu-meso-2,6-diaminopimeloyl-D-ala-D-ala [cytosol] => H+ [cytosol] + Three linked disacharide pentapeptide murein units (uncrosslinked, middle of chain) [periplasm] + Undecaprenyl diphosphate [cytosol] | several | - | k141_106_113 or k141_32_128 or k141_90_26 or (k141_106_113 and k141_69_125) or (k141_32_128 and k141_69_125) or (k141_69_125 and k141_90_26) or (k141_106_113 and k141_69_125 and k141_88_34) or (k141_32_128 and k141_69_125 and k141_88_34) or (k141_48_122 and k141_69_125 and k141_88_34) or (k141_69_125 and k141_88_34 and k141_90_26) | -
Murein crosslinking transpeptidase 1A:(A2pm->D-ala) (periplasm) | Three linked disacharide pentapeptide murein units (uncrosslinked, middle of chain) => 2 D-Alanine + Three disacharide linked murein units (pentapeptide crosslinked tetrapeptide (A2pm->D-ala) tetrapeptide corsslinked tetrapeptide (A2pm->D-ala)) (middle of chain) | periplasm | - | k141_140_69 or k141_32_128 or k141_88_39 or k141_90_26 or (k141_140_69 and k141_32_128 and k141_88_39) or (k141_140_69 and k141_88_39 and k141_90_26) | -
Murein D,D-carboxypeptidase (murein5px4px4p) (periplasm) | H2O + Three disacharide linked murein units (pentapeptide crosslinked tetrapeptide (A2pm->D-ala) tetrapeptide corsslinked tetrapeptide (A2pm->D-ala)) (middle of chain) => D-Alanine + Three disacharide linked murein units (tetrapeptide crosslinked tetrapeptide (A2pm->D-ala) & tetrapeptide corsslinked tetrapeptide (A2pm->D-ala)) (middle of chain) | periplasm | 3.4.16.4 | k141_106_26 or k141_139_108 or k141_140_66 or k141_159_235 or k141_159_429 or k141_48_96 or k141_57_19 | -

Genes: k141_140_69, k141_32_128, k141_88_39, k141_90_26, k141_45_223, k141_67_99, k141_106_26, k141_139_108, k141_140_66, k141_159_235, k141_159_429, k141_48_96, k141_57_19, k141_159_206, k141_69_82, k141_84_22, k141_106_113, k141_69_125, k141_88_34, k141_48_122